TCA cycle V (2-oxoglutarate:ferredoxin oxidoreductase) in an organism or community that the file does not name
Subsystem of BPE_RA11 (Devlin-Moyer/macaw), a genome-scale metabolic model of an organism or community that the file does not name. It holds 8 reactions and 10 genes.

1. citrate synthase; (CITSYN-RXN), EC 2.3.3.16, 2.3.3.1
   acetyl-CoA + oxaloacetate + H2O => citrate + CoA + H+  (system)
   Genes: BP2358

2. aconitase;citrate hydro-lyase (cis-aconitate-forming);aconitate hydratase;citrate dehydratase;Cytoplasmic aconitate hydratase (ACONITATEDEHYDR-RXN)
   citrate <=> cis-aconitate + H2O  (system)
   Genes: BP2014 or BP2021 or BP2369

3. aconitate hydratase;D-threo-isocitrate hydro-lyase (cis-aconitate-forming);aconitase (ACONITATEHYDR-RXN)
   cis-aconitate + H2O <=> D-threo-isocitrate  (system)
   Genes: BP2014 or BP2021

4. isocitrate lyase (ISOCIT-CLEAV-RXN), EC 4.1.3.1
   D-threo-isocitrate <=> glyoxylate + succinate  (system)
   Genes: BP2085

5. malate synthase A;malate synthase G (MALSYN-RXN), EC 2.3.3.9
   acetyl-CoA + glyoxylate + H2O => CoA + (S)-malate + H+  (system)
   Genes: BP3680

6. malate dehydrogenase;malate dehydrogenase (NAD);malate dehydrogenase (NAD-linked) (MALATE-DEH-RXN), EC 1.1.1.37
   (S)-malate + NAD+ <=> NADH + oxaloacetate + H+  (system)
   Genes: BP2365

7. fumarase;fumarase B;fumarate hydratase;fumarase C;;fumarase A (FUMHYDR-RXN), EC 4.2.1.2
   (S)-malate <=> fumarate + H2O  (system)
   Genes: BP0248

8. succinyl-CoA synthetase;succinyl-CoA synthetase (ADP-forming);succinyl-CoA ligase;succinate-CoA ligase;Succinyl-CoA ligase (SUCCCOASYN-RXN), EC 6.2.1.5
   ATP + CoA + succinate <=> ADP + phosphate + succinyl-CoA  (system)
   Genes: BP2540 or BP2541